One subsystem of 85698.0 (lanl/friendlyNets), a genome-scale metabolic model of Achromobacter xylosoxidans: 13 reactions and 18 genes.
The model file names no subsystems; reactions are grouped by the subsystem or pathway that their identifiers have in BiGG, VMH, KEGG or MetaCyc, so a group may be only a fragment of its pathway.

1. L-2-Aminoadipate:2-oxoglutarate aminotransferase, EC 2.6.1.39
   L-2-Aminoadipate + 2-Oxoglutarate <-> 2-Oxoadipate + L-Glutamate  (cytosol)
   Genes: I6I48_RS03505 [WP_006389678.1]

2. N-Succinyl-L-2,6-diaminoheptanedioate:2-oxoglutarate amino-transferase, EC 2.6.1.17
   N-Succinyl-L-2,6-diaminopimelate + 2-Oxoglutarate <-> N-Succinyl-L-2-amino-6-oxopimelate + L-Glutamate  (cytosol)
   Genes: WP_026384502.1

3. N-Succinyl-LL-2,6-diaminoheptanedioate amidohydrolase, EC 3.5.1.18
   H2O + N-Succinyl-L-2,6-diaminopimelate <-> Succinate + LL-2,6-Diaminopimelate  (cytosol)
   Genes: WP_020928398.1 or WP_054516924.1 or WP_233639740.1 or WP_054443529.1

4. LL-2,6-Diaminoheptanedioate 2-epimerase, EC 5.1.1.7
   LL-2,6-Diaminopimelate <-> meso-2,6-Diaminopimelate  (cytosol)
   Genes: WP_054471279.1

5. UDP-N-acetylmuramoyl-L-alanyl-D-glutamate:(L)-meso-2,6-diaminoheptanedioate gamma-ligase (ADP-forming), EC 6.3.2.13
   UDP-N-acetylmuramoyl-L-alanyl-D-glutamate + ATP + meso-2,6-Diaminopimelate -> ADP + Phosphate + H+ + UDP-N-acetylmuramoyl-L-alanyl-D-gamma-glutamyl-meso-2-6-diaminopimelate  (cytosol)
   Genes: WP_112957283.1

6. UDP-N-acetylmuramoyl-L-alanyl-D-glutamyl-meso-2,6-diaminoheptanedioate:D-alanyl-D-alanine ligase(ADP-forming), EC 6.3.2.10, 6.3.2.15
   ATP + Ala-Ala + UDP-N-acetylmuramoyl-L-alanyl-D-gamma-glutamyl-meso-2-6-diaminopimelate -> ADP + Phosphate + H+ + UDP-N-acetylmuramoyl-L-alanyl-D-glutamyl-6-carboxy-L-lysyl-D-alanyl- D-alanine  (cytosol)
   Genes: WP_112957283.1

7. meso-2,6-diaminoheptanedioate carboxy-lyase (L-lysine-forming), EC 4.1.1.20
   H+ + meso-2,6-Diaminopimelate -> CO2 + L-Lysine  (cytosol)
   Genes: WP_020928460.1 or WP_112958021.1

8. L-aspartate-4-semialdehyde hydro-lyase [adding pyruvate and cyclizing; (2S,4S)-4-hydroxy-2,3,4,5-tetrahydrodipicolinate-forming], EC 4.3.3.7
   Pyruvate + L-Aspartate4-semialdehyde <-> (2S,4S)-4-Hydroxy-2,3,4,5-tetrahydrodipicolinate + H2O + H+  (cytosol)
   Genes: dapA [WP_006386498.1] or dapA [WP_006389062.1] or WP_006389680.1 or I6I48_RS31610 [WP_020926474.1] or I6I48_RS10730 [WP_020924869.1] or WP_024070552.1 or WP_054447925.1

9. 2,3,4,5-tetrahydrodipicolinate:NADP+ 4-oxidoreductase
   H2O + NADP + tetrahydrodipicolinate <-> NADPH + H+ + (2S,4S)-4-Hydroxy-2,3,4,5-tetrahydrodipicolinate  (cytosol)
   Genes: dapB [WP_006389037.1]

10. 2,3,4,5-tetrahydrodipicolinate:NAD+ 4-oxidoreductase, EC 1.17.1.8
   H2O + NAD + tetrahydrodipicolinate <-> NADH + H+ + (2S,4S)-4-Hydroxy-2,3,4,5-tetrahydrodipicolinate  (cytosol)
   Genes: dapB [WP_006389037.1]

11. rxn03012, EC 3.5.99.-
   L-2-Amino-6-oxopimelate -> H2O + H+ + tetrahydrodipicolinate  (cytosol)

12. Succinyl-CoA:2,3,4,5-tetrahydropyridine-2,6-dicarboxylate N-succinyltransferase, EC 2.3.1.117
   tetrahydrodipicolinate + H2O + Succinyl-CoA -> CoA + N-Succinyl-L-2-amino-6-oxopimelate  (cytosol)
   Genes: dapD [WP_006386215.1] or dapD [WP_006386779.1]

13. 2,3,4,5-Tetrahydrodipicolinate:NADP+ oxidoreductase, EC 1.3.1.26
   NADP + tetrahydrodipicolinate <-> NADPH + H+ + Dihydrodipicolinate  (cytosol)
   Genes: dapB [WP_006389037.1]

Genes: WP_054471279.1, I6I48_RS03505, WP_112957283.1, WP_020928460.1, WP_112958021.1, WP_026384502.1, dapD, dapB, WP_020928398.1, WP_054516924.1, WP_233639740.1, WP_054443529.1, dapA, WP_006389680.1, I6I48_RS31610, I6I48_RS10730, WP_024070552.1, WP_054447925.1

Subsystem: Lysine biosynthesis